One subsystem of 1234380.3 (emmamglass/Bacterial_Pathogens_GENRE_Database), a genome-scale metabolic model of Cutibacterium acnes C1: 3 reactions and 1 gene.
The model file names no subsystems; reactions are grouped by the subsystem or pathway that their identifiers have in BiGG, VMH, KEGG or MetaCyc, so a group may be only a fragment of its pathway.
Gene identifiers with a prefix, such as mgg:MPLG2_2121, appear to be sequence matches in KEGG and can belong to other species.

1. 4,4'-Diapophytoene:Fad Oxidoreductase, EC 1.3.8.2
   FADH2 + 4,4'-Diaponeurosporene => (6E,8E,10E,12E,14E,16E,18E)-2,6,10,15,19,23-hexamethyltetracosa-2,6,8,10,12,14,16,18,22-nonaene + FAD  (cytosol)
   Genes: mgg:MPLG2_2121

2. 4,4'-Diapophytoene:Fad Oxidoreductase, EC 1.3.8.2
   (6E,8E,10E,12E,14E,16E,18E)-2,6,10,15,19,23-hexamethyltetracosa-2,6,8,10,12,14,16,18,22-nonaene + FADH2 => FAD + (6E,8E,10E,12E,14E,18E)-2,6,10,15,19,23-hexamethyltetracosa-2,6,8,10,12,14,18,22-octaene  (cytosol)
   Genes: mgg:MPLG2_2121

3. 4,4'-Diapophytoene:Fad Oxidoreductase, EC 1.3.8.2
   (6E,8E,10E,12E,14E,18E)-2,6,10,15,19,23-hexamethyltetracosa-2,6,8,10,12,14,18,22-octaene + FADH2 => Dehydrosqualene + FAD  (cytosol)
   Genes: mgg:MPLG2_2121

Subsystem: staphyloxanthin biosynthesis